Valine, leucine, and isoleucine metabolism in Homo sapiens
Subsystem of blankName (saracardoso/Metabolic_Models), a genome-scale metabolic model of Homo sapiens. It holds 52 reactions and 48 genes.

1. MAR03747, EC 2.6.1.42
   AKG + valine → 3-methyl-2-oxobutyrate + glutamate  (cytosol)
   Genes: BCAT1

2. Formation of 2-Hydroxy-Isovalerate (MAR11479), EC 1.1.1.27
   3-methyl-2-oxobutyrate + H+ + NADH ⇌ NAD+ + 2-Hydroxy-Isovalerate  (cytosol)
   Genes: (LDHB and LDHA) or LDHB or LDHA or UEVLD or LDHC or LDHAL6A or LDHAL6B
   Evidence: PMID 1429566

3. MAR03777, EC 2.6.1.42
   AKG + isoleucine → 2-oxo-3-methylvalerate + glutamate  (cytosol)
   Genes: BCAT1

4. Formation of 2-Hydroxy-3-Methyl-Valerate (MAR11476), EC 1.1.1.27
   2-oxo-3-methylvalerate + H+ + NADH → NAD+ + 2-Hydroxy-3-Methyl-Valerate  (cytosol)
   Genes: (LDHB and LDHA) or LDHB or LDHA or UEVLD or LDHC or LDHAL6A or LDHAL6B
   Evidence: PMID 1429566 Closed in the default model.

5. MAR04797, EC 1.2.1.3
   2-methyl-3-oxopropanoate + H2O + NAD+ → 2 H+ + methylmalonate + NADH  (cytosol)
   Genes: ALDH3A2 or ALDH2 or ALDH1B1 or ALDH9A1 or ALDH7A1
   Evidence: PMID 10947204, 10989432, 1527093, 16683190, 8120000, 8155713, 8634152, 9787093 Closed in the default model.

6. MAR06923, EC 2.6.1.42, 2.6.1.6
   AKG + leucine → 4-methyl-2-oxopentanoate + glutamate  (cytosol)
   Genes: BCAT1

7. MAR06924, EC 1.13.11.-
   4-methyl-2-oxopentanoate + O2 → beta-hydroxy-beta-methylbutyrate + CO2  (cytosol)
   Genes: ALOXE3 or ALOX12B or IDO2
   Evidence: PMID 11027593, 11027593, 11027593, 11027593

8. MAR03769, EC 1.3.8.4
   3-methylcrotonyl-CoA + ubiquinol → isovaleryl-CoA + ubiquinone  (mitochondria)
   Genes: IVD
   Evidence: PMID 3597357, 9214289 Closed in the default model.

9. MAR03773, EC 6.4.1.4
   3-methylcrotonyl-CoA + ATP + HCO3- → 3-methylglutaconyl-CoA + ADP + H+ + Pi  (mitochondria)
   Genes: MCCC1 and MCCC2
   Evidence: PMID 11401427

10. MAR03775, EC 4.2.1.18
   3-methylglutaconyl-CoA + H2O ⇌ HMG-CoA  (mitochondria)
   Genes: AUH
   Evidence: PMID 3071703

11. Formation of 3-Methyl-Glutaconate (MAR11495)
   3-methylglutaconyl-CoA + H2O → CoA + H+ + 3-Methyl-Glutaconate  (mitochondria)
   Evidence: PMID 7603789 Closed in the default model.

12. MAR03790, EC 1.2.3.1
   2-methyl-3-oxopropanoate + H2O + O2 → H+ + H2O2 + methylmalonate  (cytosol)
   Genes: AOX1
   Evidence: PMID 11569919, 16143537 Closed in the default model.

13. Glycine N-Acyltransferase, Phenylacetate (MAR09941), EC 2.3.1.13
   glycine + phenylacetyl-CoA → CoA + H+ + Phenylacetylglycine_phacgly  (cytosol) Closed in the default model.

14. Formation of 3-Hydroxy-3-Methyl-Glutarate (MAR11492)
   H2O + HMG-CoA → CoA + H+ + 3-Hydroxy-3-Methyl-Glutarate  (cytosol)
   Evidence: PMID 11755680, 20470824

15. Formation of 3-Methyl-Glutarate (MAR11499)
   H+ + NADPH + 3-Methyl-Glutaconate → NADP+ + 3-Methyl-Glutarate  (cytosol)
   Evidence: PMID 20882351, 21050883 Closed in the default model.

16. Formation of 3-Hydroxy-Isovalerate (MAR11525)
   H2O + 3-Hydroxyisovaleryl Coenzyme A → CoA + H+ + 3-Hydroxyisovaleric Acid  (mitochondria)
   Evidence: PMID 4684367, 7116632 Closed in the default model.

17. MAR03206, EC 2.3.1.16
   2-methylacetoacetyl-CoA + CoA → acetyl-CoA + propanoyl-CoA  (mitochondria)
   Genes: HADHA and HADHB and ACAA2
   Evidence: PMID 10064897, 1121274, 15043762, 2575092, 6378901, 7958339

18. Acetylation of Isoleucine (MAR10412)
   acetyl-CoA + isoleucine → CoA + H+ + Acetyl Isoleucine (Chemspider Id: 9964364)  (mitochondria)
   Evidence: PMID 24816252 Closed in the default model.

19. Acetylation of Leucine (MAR10416)
   acetyl-CoA + leucine → CoA + H+ + N-Acetylleucine  (mitochondria)
   Evidence: PMID 24816252 Closed in the default model.

20. MAR03208, EC 6.4.1.3
   ATP + HCO3- + propanoyl-CoA → ADP + H+ + methylmalonyl-CoA + Pi  (mitochondria)
   Genes: PCCB and PCCA
   Evidence: PMID 2740237, 6765947

21. MAR03213, EC 5.1.99.1
   methylmalonyl-CoA → (R)-methylmalonyl-CoA  (mitochondria)
   Genes: MCEE
   Evidence: PMID 11481338, 2862845, 3071715, 13934211, 11481338

22. MAR03215, EC 5.4.99.2
   (R)-methylmalonyl-CoA → succinyl-CoA  (mitochondria)
   Genes: MMUT
   Evidence: PMID 2453061, 6124211, 9285782

23. MAR08787, EC 4.1.1.9
   H+ + methylmalonyl-CoA → CO2 + propanoyl-CoA  (mitochondria)
   Genes: MLYCD

24. MAR03211, EC 1.3.8.7
   propanoyl-CoA + ubiquinone → acrylyl-CoA + ubiquinol  (mitochondria)
   Genes: ACADM
   Evidence: PMID 10502673, 3597357, 4062874

25. MAR03796, EC 6.2.1.1, 6.2.1.17
   AMP + H+ + propanoyl-CoA → CoA + propinol adenylate  (mitochondria)
   Genes: ACSS3 or ACSS2 or ACSS1
   Evidence: PMID 10843999, 1924964, 2009071, 2884217, 7341659 Closed in the default model.

26. (S)-Methylmalonyl Coenzyme A Hydrolase (MAR02146), EC 3.1.2.17
   H2O + methylmalonyl-CoA → CoA + H+ + methylmalonate  (mitochondria)
   Evidence: PMID 3071714, 6885824 Closed in the default model.

27. MAR03763, EC 3.1.2.17, 1.2.1.18
   CoA + H+ + methylmalonate → (R)-methylmalonyl-CoA + H2O  (mitochondria)
   Genes: ALDH6A1
   Evidence: PMID 3071714, 6885824

28. MAR03744, EC 2.6.1.42
   AKG + valine → 3-methyl-2-oxobutyrate + glutamate  (mitochondria)
   Genes: BCAT2
   Evidence: PMID 12234469, 12504794, 8938168, 9681479, 974100

29. MAR03748, EC 1.2.1.25
   3-methyl-2-oxobutyrate + CoA + NAD+ → CO2 + isobutyryl-CoA + NADH  (mitochondria)
   Genes: BCKDHB and TMEM91 and BCKDHA Closed in the default model.

30. MAR06417, EC 2.3.1.168
   CoA + S-(2-methylpropanoyl)-dihydrolipoamide ⇌ dihydrolipoamide + isobutyryl-CoA  (mitochondria)
   Genes: DBT
   Evidence: PMID 9665099, 2699399, 9665099, 2699399

31. MAR03751, EC 1.3.8.1, 1.3.99.12
   isobutyryl-CoA + ubiquinone → methacrylyl-CoA + ubiquinol  (mitochondria)
   Genes: ACADS or ACADSB
   Evidence: PMID 12855692, 6401712, 6874697, 3597357

32. MAR03753, EC 4.2.1.17
   H2O + methacrylyl-CoA → 3-hydroxyisobutyryl-CoA  (mitochondria)
   Genes: HADHA and EHHADH and ECHS1
   Evidence: PMID 10671535, 12467702

33. MAR03755, EC 3.1.2.4
   3-hydroxyisobutyryl-CoA + H2O → 3-hydroxyisobutyrate + CoA + H+  (mitochondria)
   Genes: HIBCH
   Evidence: PMID 11580916, 8188708

34. MAR03757, EC 1.1.1.31, 1.1.1.35
   3-hydroxyisobutyrate + NAD+ → 2-methyl-3-oxopropanoate + H+ + NADH  (mitochondria)
   Genes: HSD17B10 or HIBADH or HADH
   Evidence: PMID 10329704, 10989433, 16466957, 16794601, 6773478, 8313870, 8687463

35. MAR03761, EC 1.2.1.18
   2-methyl-3-oxopropanoate + CoA + NAD+ → (R)-methylmalonyl-CoA + H+ + NADH  (mitochondria)
   Genes: ALDH6A1
   Evidence: PMID 10989432, 2768248

36. MAR03795, EC 1.2.1.27
   2-methyl-3-oxopropanoate + CoA + NAD+ → CO2 + NADH + propanoyl-CoA  (mitochondria)
   Genes: ALDH6A1
   Evidence: PMID 10989432, 1527093, 2768248, 8120000

37. MAR08088, EC 2.6.1.22
   2-methyl-3-oxopropanoate + glutamate ⇌ AKG + L-3-amino-isobutanoate  (mitochondria)
   Genes: ABAT

38. MAR03778, EC 2.6.1.42
   AKG + isoleucine → 2-oxo-3-methylvalerate + glutamate  (mitochondria)
   Genes: BCAT2
   Evidence: PMID 12234469, 12504794, 8938168, 9681479, 974100

39. MAR06419, EC 1.2.4.4
   2-oxo-3-methylvalerate + H+ + lipoamide → CO2 + S-(2-methylbutanoyl)-dihydrolipoamide  (mitochondria)
   Genes: BCKDHB and TMEM91 and BCKDHA
   Evidence: PMID 11839747, 12387880, 15576032

40. MAR06420, EC 2.3.1.168
   CoA + S-(2-methylbutanoyl)-dihydrolipoamide → 2-methylbutyryl-CoA + dihydrolipoamide  (mitochondria)
   Genes: DBT
   Evidence: PMID 1943690

41. MAR03783, EC 1.3.8.1, 1.3.99.12
   2-methylbutyryl-CoA + ubiquinone ⇌ tiglyl-CoA + ubiquinol  (mitochondria)
   Genes: ACADS or ACADSB
   Evidence: PMID 6401712

42. MAR03785, EC 4.2.1.17
   H2O + tiglyl-CoA → (S)-3-hydroxy-2-methylbutyryl-CoA  (mitochondria)
   Genes: HADHA and EHHADH and ECHS1
   Evidence: PMID 10671535, 12467702

43. MAR03823, EC 1.1.1.178, 1.1.1.35
   (S)-3-hydroxy-2-methylbutyryl-CoA + NAD+ ⇌ 2-methylacetoacetyl-CoA + H+ + NADH  (mitochondria)
   Genes: HSD17B10 or HADH
   Evidence: PMID 10329704, 7639524, 8687463

44. Formation of 2-Methyl-3-Hydroxy-Butyrate (MAR11482)
   (S)-3-hydroxy-2-methylbutyryl-CoA + H2O → CoA + H+ + 2-Methyl-3-Hydroxy-Butyrate  (mitochondria)
   Evidence: PMID 10755375, 1861461, 8487503 Closed in the default model.

45. MAR03780, EC 1.2.1.25
   2-oxo-3-methylvalerate + CoA + NAD+ → 2-methylbutyryl-CoA + CO2 + NADH  (mitochondria)
   Genes: BCKDHB and TMEM91 and BCKDHA Closed in the default model.

46. MAR03792, EC 2.6.1.22, 2.6.1.40
   2-methyl-3-oxopropanoate + glutamate ⇌ AKG + D-3-amino-isobutanoate  (mitochondria)
   Genes: AGXT2 or ABAT
   Evidence: PMID 5773299

47. MAR03765, EC 2.6.1.42, 2.6.1.6
   AKG + leucine → 4-methyl-2-oxopentanoate + glutamate  (mitochondria)
   Genes: BCAT2
   Evidence: PMID 12234469, 12504794, 8938168, 9681479, 974100

48. MAR06421, EC 1.2.4.4
   4-methyl-2-oxopentanoate + H+ + lipoamide → CO2 + S-(3-methylbutanoyl)-dihydrolipoamide  (mitochondria)
   Genes: BCKDHB and TMEM91 and BCKDHA
   Evidence: PMID 11839747, 12387880, 15576032

49. MAR06422, EC 2.3.1.168
   CoA + S-(3-methylbutanoyl)-dihydrolipoamide → dihydrolipoamide + isovaleryl-CoA  (mitochondria)
   Genes: DBT
   Evidence: PMID 1943690

50. MAR03767, EC 1.2.1.25
   4-methyl-2-oxopentanoate + CoA + NAD+ → CO2 + isovaleryl-CoA + NADH  (mitochondria)
   Genes: BCKDHB and TMEM91 and BCKDHA

51. MAR03759, EC 1.2.1.3, 1.2.3.1
   2-methyl-3-oxopropanoate + H2O + NAD+ → 2 H+ + methylmalonate + NADH  (mitochondria)
   Genes: ALDH3A2 or ALDH2 or ALDH1B1 or AOX1 or ALDH9A1 or ALDH7A1
   Evidence: PMID 10947204, 10989432, 1527093, 16683190, 8120000, 8155713, 8634152, 9787093 Closed in the default model.

52. MAR06416, EC 1.2.4.4
   3-methyl-2-oxobutyrate + H+ + lipoamide → CO2 + S-(2-methylpropanoyl)-dihydrolipoamide  (mitochondria)
   Genes: BCKDHB and TMEM91 and BCKDHA
   Evidence: PMID 11839747, 12387880, 15576032

Genes: HADHA, HADHB, ACAA2, PCCB, PCCA, ACADM, MCEE, MMUT, BCAT1, BCAT2, HSD17B10, HIBADH, HADH, ALDH6A1, ALDH3A2, ALDH2, ALDH1B1, ALDH9A1, ALDH7A1, DBT, BCKDHB, TMEM91, BCKDHA, ALOXE3, ALOX12B, IDO2, ABAT, MLYCD, ACADS, ACADSB, EHHADH, ECHS1, HIBCH, AOX1, IVD, MCCC1, MCCC2, AUH, AGXT2, ACSS3, ACSS2, ACSS1, LDHB, LDHA, UEVLD, LDHC, LDHAL6A, LDHAL6B